One subsystem of AGORA2 Cutibacterium acnes HL050PA2, a genome-scale metabolic model of Cutibacterium acnes HL050PA2, version 2.01: 29 reactions and 22 genes.

1. (S)-2-Aceto-2-hydroxybutanoate isomerase, EC 1.1.1.86, 5.4.99.3
   (S)-2-Aceto-2-hydroxybutanoate <-> (R)-3-Hydroxy-3-methyl-2-oxopentanoate  (cytosol)
   Genes: (HMPREF9599_RS04050 or WP_002513319.1) or (WP_002513319.1 or HMPREF9599_RS04050)

2. (R)-2,3-Dihydroxy-3-methylpentanoate:NADP+ oxidoreductase, EC 1.1.1.86
   (R)-2,3-Dihydroxy-3-methylpentanoate + NADP+ <-> (R)-3-Hydroxy-3-methyl-2-oxopentanoate + H+ + NADPH  (cytosol)
   Genes: (WP_002513319.1 or HMPREF9599_RS04050) or (WP_002513319.1 or HMPREF9599_RS04050)

3. 3-methylbutanoyl-CoA:enzyme N6-(dihydrolipoyl)lysine, EC 2.3.1.168
   dihydrolipoamide + Isovaleryl-CoA <-> S-(2-Methylbutanoyl)-dihydrolipoamide + CoA  (cytosol)
   Genes: HMPREF9599_RS07885

4. (S)-2-methylbutanoyl-CoA:enzyme N6-(dihydrolipoyl)lysine S-(2-methylbutanoyl)transferase, EC 2.3.1.168
   2-methylbutanoyl-CoA(4-) + dihydrolipoamide <-> S-(2-Methylbutanoyl)-dihydrolipoamide + CoA  (cytosol)
   Genes: HMPREF9599_RS07885

5. pyruvatethiamin diphosphate acetaldehydetransferase, EC 2.2.1.6
   H+ + Pyruvate + Thiamine diphosphate -> CO2 + Hydroxy ethyl Thiamin diphosphate  (cytosol)
   Genes: (unknown gene and HMPREF9599_RS12355) or HMPREF9599_RS02180 or (HMPREF9599_RS07880 and HMPREF9599_RS07875)

6. acyl-CoA dehydrogenase (Isobutiryl-CoA), EC 1.3.8.1
   2 isobutyryl-CoA(4-) + O2 -> 2 2-Methylprop-2-enoyl-CoA + 2 H2O  (cytosol)
   Genes: HMPREF9599_RS10335

7. (2S)-alpha-Leucine 2,3-aminomutase
   L-leucine <-> (3R)-beta-Leucine  (cytosol)
   Genes: HMPREF9599_RS01780 or HMPREF9599_RS05200 or WP_002531942.1 or WP_002532159.1

8. 2-methylpropanoyl-coa[c]:enzyme N6-(dihydrolipoyl)lysine, EC 2.3.1.168
   dihydrolipoamide + isobutyryl-CoA(4-) <-> S-(2-Methylpropanoyl)-dihydrolipoamide + CoA  (cytosol)
   Genes: HMPREF9599_RS07885

9. Isoleucine Transaminase, EC 2.6.1.42
   2-Oxoglutarate + L-isoleucine <-> 3-methyl-2-oxopentanoate + L-glutamate  (cytosol)
   Genes: 765101.3.1468_18.peg

10. 2-oxoisovalerate dehydrogenase (acylating; 3-methyl-2-oxopentanoate), EC 1.2.1.25
   3-methyl-2-oxopentanoate + CoA + NAD+ -> 2-methylbutanoyl-CoA(4-) + CO2 + NADH  (cytosol)

11. (S)-2-methylbutanoyl-CoA:oxygen 2,3-oxidoreductase, EC 1.3.8.1
   2 2-methylbutanoyl-CoA(4-) + O2 -> 2 2-methylcrotonoyl-CoA(4-) + 2 H2O  (cytosol)
   Genes: HMPREF9599_RS10335

12. Leucine Transaminase, EC 2.6.1.42, 2.6.1.6, 2.6.1.67
   2-Oxoglutarate + L-leucine <-> 4-methyl-2-oxopentanoate + L-glutamate  (cytosol)
   Genes: 765101.3.1468_18.peg

13. Valine Transaminase, EC 2.6.1.42, 2.6.1.6
   2-Oxoglutarate + L-valine <-> 3-methyl-2-oxobutanoate + L-glutamate  (cytosol)
   Genes: 765101.3.1468_18.peg

14. 3-methyl-2-oxobutanoate synthase, EC 2.3.3.13, 4.1.3.12
   3-Carboxy-3-hydroxy-4-methylpentanoate + CoA + H+ <-> 3-methyl-2-oxobutanoate + Acetyl-CoA + H2O  (cytosol)
   Genes: 765101.3.1931.peg

15. (2R,3S)-3-methylmalate:NAD+ oxidoreductase
   D-erythro-3-Methylmalate + NAD+ -> 2-Oxobutanoate + CO2 + NADH  (cytosol)
   Genes: 765101.3.1467.peg

16. 3-isopropylmalate dehydrogenase (EC 1.1.1.85)
   3-Carboxy-2-hydroxy-4-methylpentanoate + NAD+ <-> 3-Carboxy-4-methyl-2-oxopentanoate + H+ + NADH  (cytosol)
   Genes: 765101.3.1467.peg

17. 2-Oxo-4-methyl-3-carboxypentanoate decarboxylation, EC 1.1.1.85
   3-Carboxy-4-methyl-2-oxopentanoate + H+ -> 4-methyl-2-oxopentanoate + CO2  (cytosol)

18. 3-isopropylmalate dehydratase, EC 4.2.1.33
   3-Carboxy-2-hydroxy-4-methylpentanoate <-> 2-Isopropylmaleate + H2O  (cytosol)
   Genes: 765101.3.1474_15.peg or 765101.3.1475_15.peg or 765101.3.1476_16.peg

19. 2-isopropylmalate hydratase, EC 4.2.1.33
   2-Isopropylmaleate + H2O <-> 3-Carboxy-3-hydroxy-4-methylpentanoate  (cytosol)
   Genes: 765101.3.1474_15.peg or 765101.3.1475_15.peg or 765101.3.1476_16.peg

20. ketol-acid reductoisomerase (2,3-dihydroxy-3-methylbutanoate), EC 1.1.1.86
   (R)-2,3-Dihydroxy-3-methylbutanoate + NADP+ <-> (S)-2-Acetolactate + H+ + NADPH  (cytosol)
   Genes: 765101.3.1465.peg

21. (S)-2-Acetolactate isomerase, EC 5.4.99.3, 1.1.1.86
   (S)-2-Acetolactate <-> 2-Oxo-3-hydroxyisovalerate  (cytosol)
   Genes: 765101.3.1465.peg

22. ketol-acid reductoisomerase (2,3-dihydroxy-3-methylbutanoate), EC 1.1.1.86
   (R)-2,3-Dihydroxy-3-methylbutanoate + NADP+ <-> 2-Oxo-3-hydroxyisovalerate + H+ + NADPH  (cytosol)
   Genes: 765101.3.1465.peg

23. ketol-acid reductoisomerase (2-Acetolactate), EC 1.1.1.86
   (S)-2-Aceto-2-hydroxybutanoate + H+ + NADPH <-> (R)-2,3-Dihydroxy-3-methylpentanoate + NADP+  (cytosol)
   Genes: 765101.3.1465.peg

24. Lipoamide synthase, EC 1.2.4.1
   S-Acetyldihydrolipoamide + Thiamine diphosphate -> Hydroxy ethyl Thiamin diphosphate + lipoamide  (cytosol)
   Genes: HMPREF9599_RS02180 or (HMPREF9599_RS07875 and HMPREF9599_RS07880)

25. Methylmalonyl Coenzyme A Decarboxylase, EC 4.1.1.9
   H+ + (S)-methylmalonyl-CoA(5-) -> CO2 + Propanoyl-CoA  (cytosol)

26. (2R,3S)-2-methylmalyl-CoA hydro-lyase (2-methylfumaryl-CoA-forming)
   L-erythro-3-Methylmalyl-CoA <-> H2O + H+ + Mesaconyl-CoA  (cytosol)
   Genes: WP_002531954.1

27. methylmalonate-semialdehyde dehydrogenase, EC 1.2.1.27
   2-methyl-3-oxopropanoate + CoA + NAD+ -> CO2 + NADH + Propanoyl-CoA  (cytosol)
   Genes: HMPREF9599_RS07075

28. methylmalonate-semialdehyde dehydrogenase (propanol), EC 1.2.1.27
   CoA + NAD+ + Propanal -> H+ + NADH + Propanoyl-CoA  (cytosol)
   Genes: HMPREF9599_RS04295

29. methylmalonate-semialdehyde dehydrogenase (malonic semialdehyde), EC 1.2.1.27
   CoA + 3-oxopropanoate + NAD+ -> Acetyl-CoA + CO2 + NADH  (cytosol)
   Genes: HMPREF9599_RS07075

Genes: WP_002513319.1, HMPREF9599_RS04050, HMPREF9599_RS07885, 765101.3.1931.peg, HMPREF9599_RS12355, HMPREF9599_RS02180, HMPREF9599_RS07880, HMPREF9599_RS07875, HMPREF9599_RS10335, 765101.3.1465.peg, HMPREF9599_RS01780, HMPREF9599_RS05200, WP_002531942.1, WP_002532159.1, 765101.3.1468_18.peg, 765101.3.1467.peg, 765101.3.1474_15.peg, 765101.3.1475_15.peg, 765101.3.1476_16.peg, WP_002531954.1, HMPREF9599_RS07075, HMPREF9599_RS04295

Subsystem: Valine, leucine, and isoleucine metabolism